One subsystem of AGORA2 Streptococcus pneumoniae NP112, a genome-scale metabolic model of Streptococcus pneumoniae NP112, version 2.01: 11 reactions and 9 genes.

1. aspartate kinase, irreversible
   L-aspartate + ATP → 4-Phospho-L-aspartate + ADP  (cytosol)
   Genes: 760882.3.386.peg

2. aspartate-semialdehyde dehydrogenase, EC 1.2.1.11
   L-Aspartate 4-semialdehyde + Nicotinamide adenine dinucleotide phosphate + hydrogenphosphate ⇌ 4-Phospho-L-aspartate + proton + Nicotinamide adenine dinucleotide phosphate - reduced  (cytosol)
   Genes: 760882.3.961_2.peg
   MetaNetX MNXR832

3. homoserine dehydrogenase (NADH), EC 1.1.1.3
   L-homoserine + Nicotinamide adenine dinucleotide ⇌ L-Aspartate 4-semialdehyde + proton + Nicotinamide adenine dinucleotide - reduced  (cytosol)
   Genes: 760882.3.1263.peg
   MetaNetX MNXR3044

4. homoserine dehydrogenase (NADPH), EC 1.1.1.3
   L-homoserine + Nicotinamide adenine dinucleotide phosphate ⇌ L-Aspartate 4-semialdehyde + proton + Nicotinamide adenine dinucleotide phosphate - reduced  (cytosol)
   Genes: 760882.3.1263.peg
   MetaNetX MNXR3045

5. homoserine kinase, EC 2.7.1.39
   ATP + L-homoserine → ADP + proton + O-phosphonato-L-homoserine(2-)  (cytosol)
   Genes: 760882.3.1262_6.peg
   Rhea 13988; KEGG R01771; MetaNetX MNXR100737

6. Threonine Synthase, EC 4.2.3.1
   Water + O-phosphonato-L-homoserine(2-) → hydrogenphosphate + L-threonine  (cytosol)
   Genes: 760882.3.1939.peg
   KEGG R01466; MetaNetX MNXR104846

7. L-Threonine Deaminase, EC 4.3.1.19
   L-threonine → 2-Oxobutanoate + Ammonium  (cytosol)
   Genes: 760882.3.424_3.peg
   KEGG R00996; MetaNetX MNXR104714

8. 3-Phospho-D-glycerateNAD+ 2-oxidoreductase, EC 1.1.1.95
   3-Phospho-D-glycerate + Nicotinamide adenine dinucleotide ⇌ 3-phosphonatooxypyruvate(3-) + proton + Nicotinamide adenine dinucleotide - reduced  (cytosol)
   MetaNetX MNXR4184

9. Phosphoserine Transaminase, EC 2.6.1.52
   3-phosphonatooxypyruvate(3-) + L-glutamate → 2-Oxoglutarate + O-Phospho-L-serine  (cytosol)
   Rhea 14332; KEGG R04173; MetaNetX MNXR103225

10. Phosphoserine Phosphatase (L-Serine), EC 3.1.3.3
   Water + O-Phospho-L-serine → hydrogenphosphate + L-serine  (cytosol)
   Genes: 760882.3.1053_4.peg or 760882.3.1054_4.peg
   Rhea 21211; KEGG R00582; MetaNetX MNXR103260

11. Glycine Hydroxymethyltransferase, Reversible, EC 2.1.2.1
   L-serine + 5,6,7,8-Tetrahydrofolate ⇌ Glycine + Water + 5,10-Methylenetetrahydrofolate  (cytosol)
   Genes: 760882.3.970.peg
   Rhea 15484; KEGG R00945; MetaNetX MNXR100142

Genes: 760882.3.961_2.peg, 760882.3.386.peg, 760882.3.970.peg, 760882.3.1263.peg, 760882.3.1262_6.peg, 760882.3.1053_4.peg, 760882.3.1054_4.peg, 760882.3.424_3.peg, 760882.3.1939.peg

Subsystem: Glycine, serine, alanine, and threonine metabolism